Path2Models BMID000000142605: Sulfur metabolism
Organism: Helicobacter pylori Shi417
2 reactions and 2 genes.
The model assigns no subsystems; reactions are grouped by the KEGG pathway of their KEGG reaction, so a group may be only a fragment of its pathway. Arrows are two-way because the pipeline did not curate directions.

- acetate + L-cysteine zwitterion <=> O-acetyl-L-serine zwitterion + hydrogen sulfide in the intracellular. O3-acetyl-L-serine:hydrogen-sulfide 2-amino-2-carboxyethyltransferase (EC 2.5.1.47, 2.5.1.49, 2.5.1.65, 4.2.99.8), encoded by HPSH417_00515. KEGG R00897.
- CoA + O-acetyl-L-serine zwitterion <=> acetyl-CoA(4-) + L-serine in the intracellular. acetyl-CoA:L-serine O-acetyltransferase (EC 2.3.1.30), encoded by HPSH417_05940. KEGG R00586.